IMP synthesis in an organism or community that the file does not name
Subsystem of Model Exported from COBRA Toolbox (emilpaulitz/PCM), a genome-scale metabolic model of an organism or community that the file does not name. It holds 7 reactions and 10 genes.

- 10-Formyltetrahydrofolate + 5-amino-1-(5-phospho-D-ribosyl)imidazole-4-carboxamide => 5,6,7,8-Tetrahydrofolate + 5-Formamidoimidazole-4-carboxamide ribotide in the chloroplast. AICAR transformylase (EC 2.1.2.3), no gene assigned. Rhea 22192, 22193; KEGG R04560; MetaNetX MNXR190625.
- Adenosine 5-triphosphate + Glycine + 5-phospho-beta-D-ribosylaminium => Adenosine 5-diphosphate + Orthophosphate + H+, proton + 5-phosphoribosylglycineamide in the chloroplast. PRAM_GAR lygase (EC 6.3.4.13), encoded by lcl_OU466857.2_prot_CAH2038440.1_3286. Rhea 17453, 17454; KEGG R04144; MetaNetX MNXR188698.
- 10-Formyltetrahydrofolate + 5-phosphoribosylglycineamide => H+, proton + 5,6,7,8-Tetrahydrofolate + 5-phosphoribosyl-formylglycinamide in the chloroplast. MTHF_nfgar formyltransferase (EC 2.1.2.2), encoded by TAV2_LOCUS332 or lcl_OU466857.2_prot_CAH2034691.1_998. Rhea 15053, 15054; KEGG R04325; MetaNetX MNXR165700.
- H2O, water + Adenosine 5-triphosphate + Glutamine + 5-phosphoribosyl-formylglycinamide => Adenosine 5-diphosphate + Orthophosphate + Glutamate + H+, proton + 5-phosphoribosyl-N-formyl glycineamidine in the chloroplast. FGAM_L-glutamate amido-ligase (EC 6.3.5.3), encoded by lcl_OU466861.1_prot_CAH2067209.1_2590. Rhea 17129, 17130; KEGG R04463; MetaNetX MNXR165854.
- Adenosine 5-triphosphate + 5-phosphoribosyl-N-formyl glycineamidine => Adenosine 5-diphosphate + Orthophosphate + H+, proton + 5-Aminoimidazole ribonucleotide in the chloroplast. 2-Formamido-5-phospo-ribosyl acetamide cyclo-ligase (EC 6.3.3.1), encoded by TAV2_LOCUS17435 or lcl_OU466861.1_prot_CAH2064086.1_645. Rhea 23032, 23033; KEGG R04208; MetaNetX MNXR108734.
- CO2, carbon dioxide + 5-Aminoimidazole ribonucleotide => H+, proton + 5-amino-1-(5-phosphonato-D-ribosyl)imidazolium-4-carboxylate in the chloroplast. PIMCAR carboxy-lyase (EC 4.1.1.21), encoded by TAV2_LOCUS12999 or lcl_OU466860.2_prot_CAH2058887.1_913. Rhea 10792, 10793; KEGG R04209; MetaNetX MNXR108735.
- Adenosine 5-triphosphate + Aspartate + 5-amino-1-(5-phosphonato-D-ribosyl)imidazolium-4-carboxylate => Adenosine 5-diphosphate + Orthophosphate + 2 H+, proton + (2S)-2-[5-amino-1-(5-O-phosphonato-beta-D-ribosyl)imidazole-4-carboxamido]succinate in the chloroplast. SAICAR synthetase (EC 6.3.2.6), encoded by TAV2_LOCUS11483 or lcl_OU466859.2_prot_CAH2053160.1_1407. Rhea 22628, 22629; KEGG R04591; MetaNetX MNXR192576.